# Fatty acid biosynthesis - Rhodopseudomonas palustris TIE-1
KEGG pathway rpt00061
Organism: Rhodopseudomonas palustris TIE-1 (Prokaryotes > Bacteria > Alphaproteobacteria > Rhodopseudomonas)
The steps and any description are KEGG's general ones. This genome's genes are matched to them by orthology.
Class: Metabolism > Lipid metabolism

## Fatty acid biosynthesis, elongation (module M00083, complete in this genome)
1) Acetyl-[acyl-carrier protein] + Malonyl-[acyl-carrier protein] => Acetoacetyl-[acp]. Acetyl-[acyl-carrier protein] + Malonyl-[acyl-carrier protein] <=> Acetoacetyl-[acp] + CO2 + Acyl-carrier protein (R04355, EC 2.3.1.179, 2.3.1.41). Catalysed by 3-oxoacyl-[acyl-carrier-protein] synthase I: Rpal_0430; 3-oxoacyl-[acyl-carrier-protein] synthase II: Rpal_2230, Rpal_2231, Rpal_3482.
2) Acetoacetyl-[acp] <=> (3R)-3-Hydroxybutanoyl-[acyl-carrier protein]. (3R)-3-Hydroxybutanoyl-[acyl-carrier protein] + NADP+ <=> Acetoacetyl-[acp] + NADPH + H+ (R04533, EC 1.1.1.100). Catalysed by 3-oxoacyl-[acyl-carrier protein] reductase: Rpal_0963, Rpal_0964, Rpal_1879, Rpal_2453, Rpal_3484, Rpal_3725, Rpal_3838, Rpal_5077, Rpal_5138.
3) (3R)-3-Hydroxybutanoyl-[acyl-carrier protein] <=> But-2-enoyl-[acyl-carrier protein]. (3R)-3-Hydroxybutanoyl-[acyl-carrier protein] <=> But-2-enoyl-[acyl-carrier protein] + H2O (R04428, EC 4.2.1.59). Catalysed by 3-hydroxyacyl-[acyl-carrier protein] dehydratase / trans-2-decenoyl-[acyl-carrier protein] isomerase: Rpal_0429; 3-hydroxyacyl-[acyl-carrier-protein] dehydratase: Rpal_2232, Rpal_3258.
4) But-2-enoyl-[acyl-carrier protein] <=> Butyryl-[acp]. Butyryl-[acp] + NAD+ <=> But-2-enoyl-[acyl-carrier protein] + NADH + H+ (R04429, EC 1.3.1.9). Catalysed by enoyl-[acyl-carrier protein] reductase I: Rpal_0431, Rpal_1392, Rpal_5048. Alternatively: Butyryl-[acp] + NADP+ <=> But-2-enoyl-[acyl-carrier protein] + NADPH + H+ (R04430, EC 1.3.1.10). Catalysed by enoyl-[acyl-carrier protein] reductase I: Rpal_0431, Rpal_1392, Rpal_5048.
5) Butyryl-[acp] + Malonyl-[acyl-carrier protein] => 3-Oxohexanoyl-[acp]. Butyryl-[acp] + Malonyl-[acyl-carrier protein] <=> 3-Oxohexanoyl-[acp] + CO2 + Acyl-carrier protein (R04952, EC 2.3.1.179, 2.3.1.41). Catalysed by 3-oxoacyl-[acyl-carrier-protein] synthase I: Rpal_0430; 3-oxoacyl-[acyl-carrier-protein] synthase II: Rpal_2230, Rpal_2231, Rpal_3482.
6) 3-Oxohexanoyl-[acp] <=> (3R)-3-Hydroxyhexanoyl-[acyl-carrier protein]. (3R)-3-Hydroxyhexanoyl-[acyl-carrier protein] + NADP+ <=> 3-Oxohexanoyl-[acp] + NADPH + H+ (R04953, EC 1.1.1.100). Catalysed by 3-oxoacyl-[acyl-carrier protein] reductase: Rpal_0963, Rpal_0964, Rpal_1879, Rpal_2453, Rpal_3484, Rpal_3725, Rpal_3838, Rpal_5077, Rpal_5138.
7) (3R)-3-Hydroxyhexanoyl-[acyl-carrier protein] <=> trans-Hex-2-enoyl-[acp]. (3R)-3-Hydroxyhexanoyl-[acyl-carrier protein] <=> trans-Hex-2-enoyl-[acp] + H2O (R04954, EC 4.2.1.59). Catalysed by 3-hydroxyacyl-[acyl-carrier protein] dehydratase / trans-2-decenoyl-[acyl-carrier protein] isomerase: Rpal_0429; 3-hydroxyacyl-[acyl-carrier-protein] dehydratase: Rpal_2232, Rpal_3258.
8) trans-Hex-2-enoyl-[acp] <=> Hexanoyl-[acp]. Hexanoyl-[acp] + NAD+ <=> trans-Hex-2-enoyl-[acp] + NADH + H+ (R04955, EC 1.3.1.9). Catalysed by enoyl-[acyl-carrier protein] reductase I: Rpal_0431, Rpal_1392, Rpal_5048. Alternatively: Hexanoyl-[acp] + NADP+ <=> trans-Hex-2-enoyl-[acp] + NADPH + H+ (R04956, EC 1.3.1.10). Catalysed by enoyl-[acyl-carrier protein] reductase I: Rpal_0431, Rpal_1392, Rpal_5048.
9) Hexanoyl-[acp] + Malonyl-[acyl-carrier protein] => 3-Oxooctanoyl-[acp]. Hexanoyl-[acp] + Malonyl-[acyl-carrier protein] <=> 3-Oxooctanoyl-[acp] + CO2 + Acyl-carrier protein (R04957, EC 2.3.1.179, 2.3.1.41). Catalysed by 3-oxoacyl-[acyl-carrier-protein] synthase I: Rpal_0430; 3-oxoacyl-[acyl-carrier-protein] synthase II: Rpal_2230, Rpal_2231, Rpal_3482.
10) 3-Oxooctanoyl-[acp] <=> (3R)-3-Hydroxyoctanoyl-[acyl-carrier protein]. (3R)-3-Hydroxyoctanoyl-[acyl-carrier protein] + NADP+ <=> 3-Oxooctanoyl-[acp] + NADPH + H+ (R04536, EC 1.1.1.100). Catalysed by 3-oxoacyl-[acyl-carrier protein] reductase: Rpal_0963, Rpal_0964, Rpal_1879, Rpal_2453, Rpal_3484, Rpal_3725, Rpal_3838, Rpal_5077, Rpal_5138.
11) (3R)-3-Hydroxyoctanoyl-[acyl-carrier protein] <=> trans-Oct-2-enoyl-[acp]. (3R)-3-Hydroxyoctanoyl-[acyl-carrier protein] <=> trans-Oct-2-enoyl-[acp] + H2O (R04537, EC 4.2.1.59). Catalysed by 3-hydroxyacyl-[acyl-carrier protein] dehydratase / trans-2-decenoyl-[acyl-carrier protein] isomerase: Rpal_0429; 3-hydroxyacyl-[acyl-carrier-protein] dehydratase: Rpal_2232, Rpal_3258.
12) trans-Oct-2-enoyl-[acp] <=> Octanoyl-[acp]. Octanoyl-[acp] + NAD+ <=> trans-Oct-2-enoyl-[acp] + NADH + H+ (R04958, EC 1.3.1.9). Catalysed by enoyl-[acyl-carrier protein] reductase I: Rpal_0431, Rpal_1392, Rpal_5048. Alternatively: Octanoyl-[acp] + NADP+ <=> trans-Oct-2-enoyl-[acp] + NADPH + H+ (R04959, EC 1.3.1.10). Catalysed by enoyl-[acyl-carrier protein] reductase I: Rpal_0431, Rpal_1392, Rpal_5048.
13) Octanoyl-[acp] + Malonyl-[acyl-carrier protein] => 3-Oxodecanoyl-[acp]. Octanoyl-[acp] + Malonyl-[acyl-carrier protein] <=> 3-Oxodecanoyl-[acp] + CO2 + Acyl-carrier protein (R04960, EC 2.3.1.179, 2.3.1.41). Catalysed by 3-oxoacyl-[acyl-carrier-protein] synthase I: Rpal_0430; 3-oxoacyl-[acyl-carrier-protein] synthase II: Rpal_2230, Rpal_2231, Rpal_3482.
14) 3-Oxodecanoyl-[acp] <=> (3R)-3-Hydroxydecanoyl-[acyl-carrier protein]. (3R)-3-Hydroxydecanoyl-[acyl-carrier protein] + NADP+ <=> 3-Oxodecanoyl-[acp] + NADPH (R04534, EC 1.1.1.100). Catalysed by 3-oxoacyl-[acyl-carrier protein] reductase: Rpal_0963, Rpal_0964, Rpal_1879, Rpal_2453, Rpal_3484, Rpal_3725, Rpal_3838, Rpal_5077, Rpal_5138.
15) (3R)-3-Hydroxydecanoyl-[acyl-carrier protein] <=> trans-Dec-2-enoyl-[acp]. (3R)-3-Hydroxydecanoyl-[acyl-carrier protein] <=> trans-Dec-2-enoyl-[acp] + H2O (R04535, EC 4.2.1.59). Catalysed by 3-hydroxyacyl-[acyl-carrier protein] dehydratase / trans-2-decenoyl-[acyl-carrier protein] isomerase: Rpal_0429; 3-hydroxyacyl-[acyl-carrier-protein] dehydratase: Rpal_2232, Rpal_3258.
16) trans-Dec-2-enoyl-[acp] <=> Decanoyl-[acp]. Decanoyl-[acp] + NAD+ <=> trans-Dec-2-enoyl-[acp] + NADH + H+ (R04961, EC 1.3.1.9). Catalysed by enoyl-[acyl-carrier protein] reductase I: Rpal_0431, Rpal_1392, Rpal_5048. Alternatively: Decanoyl-[acp] + NADP+ <=> trans-Dec-2-enoyl-[acp] + NADPH + H+ (R04962, EC 1.3.1.10). Catalysed by enoyl-[acyl-carrier protein] reductase I: Rpal_0431, Rpal_1392, Rpal_5048.
17) Decanoyl-[acp] + Malonyl-[acyl-carrier protein] => 3-Oxododecanoyl-[acp]. Decanoyl-[acp] + Malonyl-[acyl-carrier protein] <=> 3-Oxododecanoyl-[acp] + CO2 + Acyl-carrier protein (R04963, EC 2.3.1.179, 2.3.1.41). Catalysed by 3-oxoacyl-[acyl-carrier-protein] synthase I: Rpal_0430; 3-oxoacyl-[acyl-carrier-protein] synthase II: Rpal_2230, Rpal_2231, Rpal_3482.
18) 3-Oxododecanoyl-[acp] <=> (3R)-3-Hydroxydodecanoyl-[acyl-carrier protein]. (3R)-3-Hydroxydodecanoyl-[acyl-carrier protein] + NADP+ <=> 3-Oxododecanoyl-[acp] + NADPH + H+ (R04964, EC 1.1.1.100). Catalysed by 3-oxoacyl-[acyl-carrier protein] reductase: Rpal_0963, Rpal_0964, Rpal_1879, Rpal_2453, Rpal_3484, Rpal_3725, Rpal_3838, Rpal_5077, Rpal_5138.
19) (3R)-3-Hydroxydodecanoyl-[acyl-carrier protein] <=> trans-Dodec-2-enoyl-[acp]. (3R)-3-Hydroxydodecanoyl-[acyl-carrier protein] <=> trans-Dodec-2-enoyl-[acp] + H2O (R04965, EC 4.2.1.59). Catalysed by 3-hydroxyacyl-[acyl-carrier protein] dehydratase / trans-2-decenoyl-[acyl-carrier protein] isomerase: Rpal_0429; 3-hydroxyacyl-[acyl-carrier-protein] dehydratase: Rpal_2232, Rpal_3258.
20) trans-Dodec-2-enoyl-[acp] <=> Dodecanoyl-[acyl-carrier protein]. Dodecanoyl-[acyl-carrier protein] + NAD+ <=> trans-Dodec-2-enoyl-[acp] + NADH + H+ (R04724, EC 1.3.1.9). Catalysed by enoyl-[acyl-carrier protein] reductase I: Rpal_0431, Rpal_1392, Rpal_5048. Alternatively: Dodecanoyl-[acyl-carrier protein] + NADP+ <=> trans-Dodec-2-enoyl-[acp] + NADPH + H+ (R04725, EC 1.3.1.10). Catalysed by enoyl-[acyl-carrier protein] reductase I: Rpal_0431, Rpal_1392, Rpal_5048.
21) Dodecanoyl-[acyl-carrier protein] + Malonyl-[acyl-carrier protein] => 3-Oxotetradecanoyl-[acp]. Dodecanoyl-[acyl-carrier protein] + Malonyl-[acyl-carrier protein] <=> 3-Oxotetradecanoyl-[acp] + CO2 + Acyl-carrier protein (R04726, EC 2.3.1.179, 2.3.1.41). Catalysed by 3-oxoacyl-[acyl-carrier-protein] synthase I: Rpal_0430; 3-oxoacyl-[acyl-carrier-protein] synthase II: Rpal_2230, Rpal_2231, Rpal_3482.
22) 3-Oxotetradecanoyl-[acp] <=> (3R)-3-Hydroxytetradecanoyl-[acyl-carrier protein]. (3R)-3-Hydroxytetradecanoyl-[acyl-carrier protein] + NADP+ <=> 3-Oxotetradecanoyl-[acp] + NADPH + H+ (R04566, EC 1.1.1.100). Catalysed by 3-oxoacyl-[acyl-carrier protein] reductase: Rpal_0963, Rpal_0964, Rpal_1879, Rpal_2453, Rpal_3484, Rpal_3725, Rpal_3838, Rpal_5077, Rpal_5138.
23) (3R)-3-Hydroxytetradecanoyl-[acyl-carrier protein] <=> trans-Tetradec-2-enoyl-[acp]. (3R)-3-Hydroxytetradecanoyl-[acyl-carrier protein] <=> trans-Tetradec-2-enoyl-[acp] + H2O (R04568, EC 4.2.1.59). Catalysed by 3-hydroxyacyl-[acyl-carrier protein] dehydratase / trans-2-decenoyl-[acyl-carrier protein] isomerase: Rpal_0429; 3-hydroxyacyl-[acyl-carrier-protein] dehydratase: Rpal_2232, Rpal_3258.
24) trans-Tetradec-2-enoyl-[acp] <=> Tetradecanoyl-[acp]. Tetradecanoyl-[acp] + NAD+ <=> trans-Tetradec-2-enoyl-[acp] + NADH + H+ (R04966, EC 1.3.1.9). Catalysed by enoyl-[acyl-carrier protein] reductase I: Rpal_0431, Rpal_1392, Rpal_5048. Alternatively: Tetradecanoyl-[acp] + NADP+ <=> trans-Tetradec-2-enoyl-[acp] + NADPH + H+ (R04967, EC 1.3.1.10). Catalysed by enoyl-[acyl-carrier protein] reductase I: Rpal_0431, Rpal_1392, Rpal_5048.
25) Tetradecanoyl-[acp] + Malonyl-[acyl-carrier protein] => 3-Oxohexadecanoyl-[acp]. Tetradecanoyl-[acp] + Malonyl-[acyl-carrier protein] <=> 3-Oxohexadecanoyl-[acp] + CO2 + Acyl-carrier protein (R04968, EC 2.3.1.179, 2.3.1.41). Catalysed by 3-oxoacyl-[acyl-carrier-protein] synthase I: Rpal_0430; 3-oxoacyl-[acyl-carrier-protein] synthase II: Rpal_2230, Rpal_2231, Rpal_3482.
26) 3-Oxohexadecanoyl-[acp] <=> (3R)-3-Hydroxypalmitoyl-[acyl-carrier protein]. (3R)-3-Hydroxypalmitoyl-[acyl-carrier protein] + NADP+ <=> 3-Oxohexadecanoyl-[acp] + NADPH + H+ (R04543, EC 1.1.1.100). Catalysed by 3-oxoacyl-[acyl-carrier protein] reductase: Rpal_0963, Rpal_0964, Rpal_1879, Rpal_2453, Rpal_3484, Rpal_3725, Rpal_3838, Rpal_5077, Rpal_5138.
27) (3R)-3-Hydroxypalmitoyl-[acyl-carrier protein] <=> trans-Hexadec-2-enoyl-[acp]. (3R)-3-Hydroxypalmitoyl-[acyl-carrier protein] <=> trans-Hexadec-2-enoyl-[acp] + H2O (R04544, EC 4.2.1.59). Catalysed by 3-hydroxyacyl-[acyl-carrier protein] dehydratase / trans-2-decenoyl-[acyl-carrier protein] isomerase: Rpal_0429; 3-hydroxyacyl-[acyl-carrier-protein] dehydratase: Rpal_2232, Rpal_3258.
28) trans-Hexadec-2-enoyl-[acp] <=> Hexadecanoyl-[acp]. Hexadecanoyl-[acp] + NAD+ <=> trans-Hexadec-2-enoyl-[acp] + NADH + H+ (R04969, EC 1.3.1.9). Catalysed by enoyl-[acyl-carrier protein] reductase I: Rpal_0431, Rpal_1392, Rpal_5048. Alternatively: Hexadecanoyl-[acp] + NADP+ <=> trans-Hexadec-2-enoyl-[acp] + NADPH + H+ (R04970, EC 1.3.1.10). Catalysed by enoyl-[acyl-carrier protein] reductase I: Rpal_0431, Rpal_1392, Rpal_5048.

## Fatty acid biosynthesis, initiation (module M00082, complete in this genome)
1) Acetyl-CoA <=> Malonyl-CoA. ATP + Acetyl-CoA + HCO3- <=> ADP + Orthophosphate + Malonyl-CoA (R00742, EC 6.4.1.2). Catalysed by acetyl-CoA carboxylase, biotin carboxylase subunit: Rpal_2713; acetyl-CoA carboxylase carboxyl transferase subunit alpha: Rpal_0509; acetyl-CoA carboxylase carboxyl transferase subunit beta: Rpal_0074; acetyl-CoA carboxylase biotin carboxyl carrier protein: Rpal_2714.
2) Malonyl-CoA => Malonyl-[acyl-carrier protein]. Malonyl-CoA + Acyl-carrier protein <=> CoA + Malonyl-[acyl-carrier protein] (R01626, EC 2.3.1.39). Catalysed by [acyl-carrier-protein] S-malonyltransferase: Rpal_3485.
3) From the substrate of step 1: Acetyl-CoA => Acetyl-[acyl-carrier protein]. Reaction R01624. No gene is listed for this step.
4) Acetyl-[acyl-carrier protein] + Malonyl-[acyl-carrier protein] => Acetoacetyl-[acp]. Reaction R04355 (Rpal_0430, Rpal_2230, Rpal_2231, Rpal_3482), as in step 1 of module M00083.
Alternative to steps 3-4: Acetyl-CoA + Malonyl-[acyl-carrier protein] => Acetoacetyl-[acp]. Acetyl-CoA + Malonyl-[acyl-carrier protein] <=> Acetoacetyl-[acp] + CoA + CO2 (R10707, EC 2.3.1.180). Catalysed by 3-oxoacyl-[acyl-carrier-protein] synthase III: Rpal_3020.

## Further reactions
Hexadecanoic acid => Palmitoyl-CoA. ATP + Hexadecanoic acid + CoA <=> AMP + Palmitoyl-CoA + Diphosphate (R01280, EC 6.2.1.3). Catalysed by long-chain-fatty-acid---CoA ligase: Rpal_1427, Rpal_1635, Rpal_1967, Rpal_2434, Rpal_4237, Rpal_4572, Rpal_4746, Rpal_4908, Rpal_5310.
Acyl-[acyl-carrier protein] + Malonyl-[acyl-carrier protein] => 3-Oxoacyl-[acyl-carrier protein]. Acyl-[acyl-carrier protein] + Malonyl-[acyl-carrier protein] <=> 3-Oxoacyl-[acyl-carrier protein] + CO2 + Acyl-carrier protein (R02768, EC 2.3.1.179, 2.3.1.41). Catalysed by 3-oxoacyl-[acyl-carrier-protein] synthase I: Rpal_0430; 3-oxoacyl-[acyl-carrier-protein] synthase II: Rpal_2230, Rpal_2231, Rpal_3482.
3-Oxoacyl-[acyl-carrier protein] <=> (3R)-3-Hydroxyacyl-[acyl-carrier protein]. (3R)-3-Hydroxyacyl-[acyl-carrier protein] + NADP+ <=> 3-Oxoacyl-[acyl-carrier protein] + NADPH + H+ (R02767, EC 1.1.1.100). Catalysed by 3-oxoacyl-[acyl-carrier protein] reductase: Rpal_0963, Rpal_0964, Rpal_1879, Rpal_2453, Rpal_3484, Rpal_3725, Rpal_3838, Rpal_5077, Rpal_5138.
(3R)-3-Hydroxyacyl-[acyl-carrier protein] <=> trans-2,3-Dehydroacyl-[acyl-carrier protein]. (3R)-3-Hydroxyacyl-[acyl-carrier protein] <=> trans-2,3-Dehydroacyl-[acyl-carrier protein] + H2O (R10208, EC 4.2.1.59). Catalysed by 3-hydroxyacyl-[acyl-carrier protein] dehydratase / trans-2-decenoyl-[acyl-carrier protein] isomerase: Rpal_0429; 3-hydroxyacyl-[acyl-carrier-protein] dehydratase: Rpal_2232, Rpal_3258.
trans-2,3-Dehydroacyl-[acyl-carrier protein] <=> Acyl-[acyl-carrier protein]. Acyl-[acyl-carrier protein] + NAD+ <=> trans-2,3-Dehydroacyl-[acyl-carrier protein] + NADH + H+ (R01403, EC 1.3.1.9). Catalysed by enoyl-[acyl-carrier protein] reductase I: Rpal_0431, Rpal_1392, Rpal_5048.
trans-2,3-Dehydroacyl-[acyl-carrier protein] <=> Acyl-[acyl-carrier protein]. Acyl-[acyl-carrier protein] + NADP+ <=> trans-2,3-Dehydroacyl-[acyl-carrier protein] + NADPH + H+ (R01404, EC 1.3.1.10). Catalysed by enoyl-[acyl-carrier protein] reductase I: Rpal_0431, Rpal_1392, Rpal_5048.
Hexadecanoyl-[acp] + Malonyl-[acyl-carrier protein] => 3-Oxostearoyl-[acp]. Hexadecanoyl-[acp] + Malonyl-[acyl-carrier protein] <=> 3-Oxostearoyl-[acp] + Acyl-carrier protein + CO2 (R07762, EC 2.3.1.179, 2.3.1.41). Catalysed by 3-oxoacyl-[acyl-carrier-protein] synthase I: Rpal_0430; 3-oxoacyl-[acyl-carrier-protein] synthase II: Rpal_2230, Rpal_2231, Rpal_3482.
3-Oxostearoyl-[acp] <=> (3R)-3-Hydroxyoctadecanoyl-[acyl-carrier protein]. 3-Oxostearoyl-[acp] + NADPH + H+ <=> (3R)-3-Hydroxyoctadecanoyl-[acyl-carrier protein] + NADP+ (R07763, EC 1.1.1.100). Catalysed by 3-oxoacyl-[acyl-carrier protein] reductase: Rpal_0963, Rpal_0964, Rpal_1879, Rpal_2453, Rpal_3484, Rpal_3725, Rpal_3838, Rpal_5077, Rpal_5138.
(3R)-3-Hydroxyoctadecanoyl-[acyl-carrier protein] <=> (2E)-Octadecenoyl-[acp]. (3R)-3-Hydroxyoctadecanoyl-[acyl-carrier protein] <=> (2E)-Octadecenoyl-[acp] + H2O (R07764, EC 2.3.1.-, 4.2.1.-). Catalysed by 3-hydroxyacyl-[acyl-carrier-protein] dehydratase: Rpal_2232, Rpal_3258.
(2E)-Octadecenoyl-[acp] <=> Octadecanoyl-[acyl-carrier protein]. (2E)-Octadecenoyl-[acp] + NADH + H+ <=> Octadecanoyl-[acyl-carrier protein] + NAD+ (R07765, EC 1.3.1.9). Catalysed by enoyl-[acyl-carrier protein] reductase I: Rpal_0431, Rpal_1392, Rpal_5048.
trans-Dec-2-enoyl-[acp] <=> cis-Dec-3-enoyl-[acp] (R07639, EC 5.3.3.14). Catalysed by 3-hydroxyacyl-[acyl-carrier protein] dehydratase / trans-2-decenoyl-[acyl-carrier protein] isomerase: Rpal_0429.
Long-chain fatty acid => Long-chain acyl-CoA. ATP + Long-chain fatty acid + CoA <=> AMP + Diphosphate + Long-chain acyl-CoA (R00390, EC 6.2.1.3). Catalysed by long-chain-fatty-acid---CoA ligase: Rpal_1427, Rpal_1635, Rpal_1967, Rpal_2434, Rpal_4237, Rpal_4572, Rpal_4746, Rpal_4908, Rpal_5310.

## Other genes on the map
Rpal_3483: acyl carrier protein [K02078]

## Compounds on the reference map, across all species
Acetyl-CoA; Malonyl-CoA; Palmitoyl-CoA; Acyl-[acyl-carrier protein]; Acyl-carrier protein; Hexadecanoic acid; Malonate; Long-chain fatty acid; 3-Oxoacyl-[acyl-carrier protein]; trans-2,3-Dehydroacyl-[acyl-carrier protein]; (9Z)-Octadecenoic acid; Oleoyl-[acyl-carrier protein]; Malonyl-[acyl-carrier protein]; (3R)-3-Hydroxyacyl-[acyl-carrier protein]; Octadecanoic acid; Decanoic acid; Dodecanoic acid; Long-chain acyl-CoA; Acetyl-[acyl-carrier protein]; Octadecanoyl-[acyl-carrier protein]; cis-Dec-3-enoyl-[acp]; But-2-enoyl-[acyl-carrier protein]; (3R)-3-Hydroxybutanoyl-[acyl-carrier protein]; (3R)-3-Hydroxydecanoyl-[acyl-carrier protein]; (3R)-3-Hydroxyoctanoyl-[acyl-carrier protein]; (3R)-3-Hydroxypalmitoyl-[acyl-carrier protein]; (3R)-3-Hydroxytetradecanoyl-[acyl-carrier protein]; Dodecanoyl-[acyl-carrier protein]; Acetoacetyl-[acp]; Butyryl-[acp]; 3-Oxohexanoyl-[acp]; (3R)-3-Hydroxyhexanoyl-[acyl-carrier protein]; trans-Hex-2-enoyl-[acp]; Hexanoyl-[acp]; 3-Oxooctanoyl-[acp]; trans-Oct-2-enoyl-[acp]; Octanoyl-[acp]; 3-Oxodecanoyl-[acp]; trans-Dec-2-enoyl-[acp]; Decanoyl-[acp]; 3-Oxododecanoyl-[acp]; (3R)-3-Hydroxydodecanoyl-[acyl-carrier protein]; trans-Dodec-2-enoyl-[acp]; 3-Oxotetradecanoyl-[acp]; trans-Tetradec-2-enoyl-[acp]; Tetradecanoyl-[acp]; 3-Oxohexadecanoyl-[acp]; trans-Hexadec-2-enoyl-[acp]; Hexadecanoyl-[acp]; Octanoic acid; Tetradecanoic acid; (9Z)-Hexadecenoic acid; 3-Oxostearoyl-[acp]; (3R)-3-Hydroxyoctadecanoyl-[acyl-carrier protein]; (2E)-Octadecenoyl-[acp]; Hexadecenoyl-[acyl-carrier protein]; Long-chain acyl-[acyl-carrier protein]; n-7 Unsaturated acyl-[acyl-carrier protein]

## Modules complete in this genome
beta-Oxidation, acyl-CoA synthesis (M00086)
Fatty acid biosynthesis, initiation (M00082)
Fatty acid biosynthesis, elongation (M00083)

## Related pathways
Citrate cycle (TCA cycle); Fatty acid degradation; Mycolic acid biosynthesis; beta-Alanine metabolism; Glycerolipid metabolism; Glycerophospholipid metabolism; Pyruvate metabolism; Lipoic acid metabolism
